KBase model GCF_001278055.1: Lysine degradation
Organism: Desulfuromonas soudanensis
3 reactions and 9 genes.
The model file names no subsystems; reactions are grouped by the subsystem or pathway that their identifiers have in BiGG, VMH, KEGG or MetaCyc, so a group may be only a fragment of its pathway.

- 2-Oxo-6-aminocaproate => H2O + H+ + delta1-Piperideine-2-carboxylate in the cytosol. 6-Amino-2-oxohexanoate cyclation, no gene assigned.
- L-Lysine <=> L-beta-Lysine in the cytosol. L-Lysine 2,3-aminomutase (EC 5.4.3.2), encoded by DSOUD_RS13210 and DSOUD_RS04780 and DSOUD_RS12265.
- NADH + H+ + Crotonyl-CoA => NAD + Butyryl-CoA in the cytosol. Butanoyl-CoA:(acceptor) 2,3-oxidoreductase (EC 1.3.1.44, 1.3.8.1), encoded by DSOUD_RS09820 and DSOUD_RS00960 and DSOUD_RS01535 and DSOUD_RS01540 and DSOUD_RS10245 and DSOUD_RS14195.

Genes: DSOUD_RS13210, DSOUD_RS04780, DSOUD_RS12265, DSOUD_RS09820, DSOUD_RS00960, DSOUD_RS01535, DSOUD_RS01540, DSOUD_RS10245, DSOUD_RS14195